AGORA2 Helicobacter pylori GAM239Bi: Cell wall biosynthesis
Organism: Helicobacter pylori GAM239Bi
36 reactions and 26 genes.
Reactions are grouped by the subsystem they have in other AGORA2 strains.

1. R07384
   CMP + 2 H+ + Plasmenylethanolamine <-> 1-Alkenyl-2-acylglycerol + CDP-ethanolamine(1-)  (cytoplasm)
   Genes: HMPREF1406_RS03930 or WP_001942864.1

2. Ethanolamine ammonia-lyase, EC 4.3.1.7
   Ethanolamine -> Acetaldehyde + Ammonium  (cytoplasm)
   Genes: HMPREF1406_RS04805 or WP_025454217.1

3. glucosamine-1-phosphate N-acetyltransferase, EC 2.3.1.157
   Acetyl-CoA + D-Glucosamine 1-phosphate -> N-Acetyl-D-glucosamine 1-phosphate + CoA + H+  (cytoplasm)
   Genes: 1159034.3.1299_5_4.peg

4. glutamine synthetase (uaaAgld), EC 6.3.1.2
   ATP + Ammonium + Undecaprenyl-diphospho-N-acetylmuramoyl-(N-acetylglucosamine)-L-alanyl-D-glutamyl-L-lysyl-D-alanyl-D-alanine -> ADP + H+ + phosphate + Undecaprenyl-diphospho-N-acetylmuramoyl-(N-acetylglucosamine)-L-alanyl-D-glutaminyl-L-lysyl-D-alanyl-D-alanine  (cytoplasm)
   Genes: HMPREF1406_RS03845

5. Hexadecanoyl(palmitoyl)-glycerol-3-phosphate O-acyltransferase
   Glycerol 3-phosphate + fa6coa,Iso-C16:0 CoA Isohexadecanoyl-CoA <-> 1-hexadecanoyl-sn-glycerol 3-phosphate + CoA  (cytoplasm)
   Genes: WP_001877123.1 or (HMPREF1406_RS09695 and HMPREF1406_RS05340)

6. phosphoglucosamine mutase, EC 5.4.2.10
   D-Glucosamine 1-phosphate <-> D-Glucosamine 6-phosphate  (cytoplasm)
   Genes: 1159034.3.1475_3.peg or 1159034.3.733_3.peg

7. Stearoyl-glycerol-3-phosphate O-acyltransferase
   Glycerol 3-phosphate + Stearoyl-CoA (n-C18:0CoA) -> 1-octadecanoyl-sn-glycerol 3-phosphate + CoA  (cytoplasm)
   Genes: WP_001877123.1 or (HMPREF1406_RS05340 and HMPREF1406_RS09695)

8. Tetradecanoyl-CoA(myristoyl)-glycerol-3-phosphate O-acyltransferase
   Glycerol 3-phosphate + Tetradecanoyl-CoA (n-C14:0CoA) <-> 1-tetradecanoyl-sn-glycerol 3-phosphate + CoA  (cytoplasm)
   Genes: WP_001877123.1 or (HMPREF1406_RS09695 and HMPREF1406_RS05340)

9. DTDP-4-Dehydrorhamnose 3, 5-Epimerase, EC 5.1.3.13
   dTDP-4-dehydro-6-deoxy-alpha-D-glucose(2-) -> dTDP-4-dehydro-6-deoxy-L-mannose(2-)  (cytoplasm)

10. myristoyl-lipoteichoic acid synthesis (n=24), linked, N-acetylglucosamine substituted, EC 2.7.8.-
   Myristoyllipoteichoic acid (n=24), linked, unsubstituted + 24 UDP-N-acetyl-alpha-D-glucosamine(2-) <-> 24 H+ + Myristoyllipoteichoic acid (n=24), linked, N-acetyl-D-glucosamine + 24 UDP  (cytoplasm)
   Genes: HMPREF1406_RS07480

11. palmitoyl-lipoteichoic acid synthesis (n=24), linked, N-acetylglucosamine substituted, EC 2.7.8.-
   Palmitoyllipoteichoic acid (n=24), linked, unsubstituted + 24 UDP-N-acetyl-alpha-D-glucosamine(2-) <-> 24 H+ + Palmitoyllipoteichoic acid (n=24), linked, N-acetyl-D-glucosamine + 24 UDP  (cytoplasm)
   Genes: HMPREF1406_RS07480

12. stearoyl-lipoteichoic acid synthesis (n=24), linked, N-acetylglucosamine substituted, EC 2.7.8.-
   Stearoyllipoteichoic acid (n=24), linked, unsubstituted + 24 UDP-N-acetyl-alpha-D-glucosamine(2-) <-> 24 H+ + Stearoyllipoteichoic acid (n=24), linked, N-acetyl-D-glucosamine + 24 UDP  (cytoplasm)
   Genes: HMPREF1406_RS07480

13. anteisopentadecanoyl-lipoteichoic acid synthesis (n=24), linked, N-acetylglucosamine substituted, EC 2.7.8.-
   Anteisopentadecanoyllipoteichoic acid (n=24), linked, unsubstituted + 24 UDP-N-acetyl-alpha-D-glucosamine(2-) <-> Anteisopentadecanoyllipoteichoic acid (n=24), linked, N-acetyl-D-glucosamine + 24 H+ + 24 UDP  (cytoplasm)
   Genes: HMPREF1406_RS07480

14. anteisoheptadecanoyl-lipoteichoic acid synthesis (n=24), linked, N-acetylglucosamine substituted, EC 2.7.8.-
   Anteisoheptadecanoyllipoteichoic acid (n=24), linked, unsubstituted + 24 UDP-N-acetyl-alpha-D-glucosamine(2-) <-> Anteisoheptadecanoyllipoteichoic acid (n=24), linked, N-acetyl-D-glucosamine + 24 H+ + 24 UDP  (cytoplasm)
   Genes: HMPREF1406_RS07480

15. isotetradecanoyl-lipoteichoic acid synthesis (n=24), linked, N-acetylglucosamine substituted, EC 2.7.8.-
   Isotetradecanoyllipoteichoic acid (n=24), linked, unsubstituted + 24 UDP-N-acetyl-alpha-D-glucosamine(2-) <-> 24 H+ + Isotetradecanoyllipoteichoic acid (n=24), linked, N-acetyl-D-glucosamine + 24 UDP  (cytoplasm)
   Genes: HMPREF1406_RS07480

16. isopentadecanoyl-lipoteichoic acid synthesis (n=24), linked, N-acetylglucosamine substituted, EC 2.7.8.-
   Isopentadecanoyllipoteichoic acid (n=24), linked, unsubstituted + 24 UDP-N-acetyl-alpha-D-glucosamine(2-) <-> 24 H+ + Isopentadecanoyllipoteichoic acid (n=24), linked, N-acetyl-D-glucosamine + 24 UDP  (cytoplasm)
   Genes: HMPREF1406_RS07480

17. isohexadecanoyl-lipoteichoic acid synthesis (n=24), linked, N-acetylglucosamine substituted, EC 2.7.8.-
   Isohexadecanoyllipoteichoic acid (n=24), linked, unsubstituted + 24 UDP-N-acetyl-alpha-D-glucosamine(2-) <-> 24 H+ + Isohexadecanoyllipoteichoic acid (n=24), linked, N-acetyl-D-glucosamine + 24 UDP  (cytoplasm)
   Genes: HMPREF1406_RS07480

18. isoheptadecanoyl-lipoteichoic acid synthesis (n=24), linked, N-acetylglucosamine substituted, EC 2.7.8.-
   Isoheptadecanoyllipoteichoic acid (n=24), linked, unsubstituted + 24 UDP-N-acetyl-alpha-D-glucosamine(2-) <-> 24 H+ + Isoheptadecanoyllipoteichoic acid (n=24), linked, N-acetyl-D-glucosamine + 24 UDP  (cytoplasm)
   Genes: HMPREF1406_RS07480

19. UDP-N-acetylenolpyruvoylglucosamine reductase, EC 1.1.1.158
   H+ + NADPH + UDP-N-acetyl-3-O-(1-carboxyvinyl)-D-glucosamine -> NADP+ + UDP-N-acetylmuramate  (cytoplasm)
   Genes: HMPREF1406_RS08950 or WP_001943673.1

20. UDP-N-acetylmuramoyl-L-alanine synthetase, EC 6.3.2.8
   L-alanine + ATP + UDP-N-acetylmuramate -> ADP + H+ + phosphate + UDP-N-acetylmuramoyl-L-alanine  (cytoplasm)
   Genes: HMPREF1406_RS03460 or WP_001943420.1

21. UDP-N-acetylmuramoyl-L-alanyl-D-glutamate synthetase, EC 6.3.2.9
   ATP + D-Glutamate + UDP-N-acetylmuramoyl-L-alanine -> ADP + H+ + phosphate + UDP-N-acetylmuramoyl-L-alanyl-D-glutamate  (cytoplasm)
   Genes: WP_001942863.1 or HMPREF1406_RS03925

22. UDP-N-acetylmuramoyl-L-alanyl-D-glutamate:L-lysine ligase
   ATP + L-lysine + UDP-N-acetylmuramoyl-L-alanyl-D-glutamate <-> ADP + H+ + phosphate + UDP-N-acetylmuramoyl-L-alanyl-alpha-D-glutamyl-L-lysine  (cytoplasm)
   Genes: HMPREF1406_RS09350 or WP_001943744.1

23. UDP-N-acetylmuramoyl-L-alanyl-D-glutamyl-meso-2,6-diaminopimelate synthetase, EC 6.3.2.13
   meso-2,6-Diaminoheptanedioate + ATP + UDP-N-acetylmuramoyl-L-alanyl-D-glutamate -> ADP + H+ + phosphate + UDP-N-acetylmuramoyl-L-alanyl-D-gamma-glutamyl-meso-2,6-diaminopimelate  (cytoplasm)
   Genes: HMPREF1406_RS09775

24. UDP-N-acetylmuramoyl-L-alanyl-D-glutamyl-meso-2,6-diaminopimeloyl-D-alanyl-D-alanine synthetase, EC 6.3.2.15
   D-Alanyl-D-alanine + ATP + UDP-N-acetylmuramoyl-L-alanyl-D-gamma-glutamyl-meso-2,6-diaminopimelate -> ADP + H+ + phosphate + UDP-N-acetylmuramoyl-L-alanyl-D-glutamyl-meso-2,6-diaminopimeloyl-D-alanyl-D-alanine  (cytoplasm)

25. phospho-N-acetylmuramoyl-pentapeptide-transferase (meso-2,6-diaminopimelate), EC 2.7.8.13
   Undecaprenyl phosphate + UDP-N-acetylmuramoyl-L-alanyl-D-glutamyl-meso-2,6-diaminopimeloyl-D-alanyl-D-alanine -> Undecaprenyl-diphospho-N-acetylmuramoyl-L-alanyl-D-glutamyl-meso-2,6-diaminopimeloyl-D-alanyl-D-alanine + UMP  (cytoplasm)
   Genes: WP_001942864.1 or HMPREF1406_RS03930

26. UDP-N-acetylglucosamine-N-acetylmuramyl-(pentapeptide)pyrophosphoryl-undecaprenol N-acetylglucosamine transferase, EC 2.4.1.227
   UDP-N-acetyl-alpha-D-glucosamine(2-) + Undecaprenyl-diphospho-N-acetylmuramoyl-L-alanyl-D-glutamyl-meso-2,6-diaminopimeloyl-D-alanyl-D-alanine -> H+ + Undecaprenyl-diphospho-N-acetylmuramoyl-(N-acetylglucosamine)-L-ala-D-glu-meso-2,6-diaminopimeloyl-D-ala-D-ala + UDP  (cytoplasm)
   Genes: WP_001942704.1 or HMPREF1406_RS02985

27. glutamine synthetase (uaagmda), EC 6.3.1.2
   ATP + Ammonium + Undecaprenyl-diphospho-N-acetylmuramoyl-(N-acetylglucosamine)-L-ala-D-glu-meso-2,6-diaminopimeloyl-D-ala-D-ala -> ADP + H+ + phosphate + Undecaprenyl-diphospho-N-acetylmuramoyl-(N-acetylglucosamine)-L-alanyl-D-glutaminyl-meso-2,6-diaminopimeloyl-D-alanyl-D-alanine  (cytoplasm)
   Genes: HMPREF1406_RS03845

28. Peptidoglycan subunit synthesis
   Peptidoglycan polymer (n-1 subunits) + H+ + Undecaprenyl-diphospho-N-acetylmuramoyl-(N-acetylglucosamine)-L-ala-D-glu-meso-2,6-diaminopimeloyl-D-ala-D-ala -> Peptidoglycan polymer (n subunits) + CO2 + Undecaprenyl diphosphate  (cytoplasm)
   Genes: HMPREF1406_RS03580

29. undecaprenyl-diphosphatase, EC 3.6.1.27
   H2O + Undecaprenyl diphosphate -> H+ + phosphate + Undecaprenyl phosphate  (cytoplasm)

30. UDP-N-acetylglucosamine:undecaprenylphosphate N-acetylglucosamine -1-phosphate transferase, EC 2.7.8.33
   UDP-N-acetyl-alpha-D-glucosamine(2-) + Undecaprenyl phosphate -> UMP + Undecaprenyl diphospho N-acetyl-glucosamine  (cytoplasm)
   Genes: HMPREF1406_RS07480

31. phospho-N-acetylmuramoyl-pentapeptide-transferase (gamma-glutamate), EC 2.7.8.13
   UDP-N-acetylmuramoyl-L-alanyl-gamma-D-glutamyl-L-lysyl-D-alanyl-D-alanine + Undecaprenyl phosphate -> Undecaprenyl-diphospho-N-acetylmuramoyl-L-alanyl-gamma-D-glutamyl-L-lysyl-D-alanyl-D-alanine + UMP  (cytoplasm)
   Genes: WP_001942864.1 or HMPREF1406_RS03930

32. UDP-N-acetylglucosamine-N-acetylmuramyl-(pentapeptide)pyrophosphoryl-undecaprenol N-acetylglucosamine transferase, EC 2.4.1.227
   Undecaprenyl-diphospho-N-acetylmuramoyl-L-alanyl-gamma-D-glutamyl-L-lysyl-D-alanyl-D-alanine + UDP-N-acetyl-alpha-D-glucosamine(2-) -> H+ + Undecaprenyl-diphospho-N-acetylmuramoyl-(N-acetylglucosamine)-L-alanyl-gamma-D-glutamyl-L-lysyl-D-alanyl-D-alanine + UDP  (cytoplasm)
   Genes: WP_001942704.1 or HMPREF1406_RS02985

33. glutamine synthetase (uaaGgla), EC 6.3.1.2
   ATP + Ammonium + Undecaprenyl-diphospho-N-acetylmuramoyl-(N-acetylglucosamine)-L-alanyl-gamma-D-glutamyl-L-lysyl-D-alanyl-D-alanine -> ADP + H+ + phosphate + Undecaprenyl-diphospho-N-acetylmuramoyl-(N-acetylglucosamine)-L-alanyl-D-isoglutaminyl-L-lysyl-D-alanyl-D-alanine  (cytoplasm)
   Genes: HMPREF1406_RS03845

34. UDP-N-acetylmuramate:NADP+ oxidoreductase
   H+ + NADH + UDP-N-acetyl-3-O-(1-carboxyvinyl)-D-glucosamine -> NAD+ + UDP-N-acetylmuramate  (cytoplasm)
   Genes: WP_001943673.1

35. Undecaprenyl diphosphate synthase, EC 2.5.1.31
   Farnesyl diphosphate + 8 Isopentenyl diphosphate -> 8 Diphosphate + Undecaprenyl diphosphate  (cytoplasm)
   Genes: HMPREF1406_RS10100

36. URFGTT, EC 2.1.1.-
   2-Octaprenyl-6-methoxy-1,4-benzoquinone + S-Adenosyl-L-methionine -> 2-Octaprenyl-3-methyl-6-methoxy-1,4-benzoquinone + S-Adenosyl-L-homocysteine + H+  (cytoplasm)
   Genes: 1159034.3.614_13.peg

Genes: HMPREF1406_RS07480, HMPREF1406_RS09350, WP_001943744.1, HMPREF1406_RS03930, WP_001942864.1, HMPREF1406_RS04805, WP_025454217.1, 1159034.3.1299_5_4.peg, HMPREF1406_RS03845, WP_001877123.1, HMPREF1406_RS09695, HMPREF1406_RS05340, HMPREF1406_RS03580, 1159034.3.1475_3.peg, 1159034.3.733_3.peg, HMPREF1406_RS09775, WP_001942704.1, HMPREF1406_RS02985, WP_001942863.1, HMPREF1406_RS03925, HMPREF1406_RS03460, WP_001943420.1, HMPREF1406_RS08950, WP_001943673.1, HMPREF1406_RS10100, 1159034.3.614_13.peg